Peptidoglycan Metabolism in Limosilactobacillus reuteri
Subsystem of Lreu_CF48_3A (Lactobacillus_reuteri_MM41A_GEM), a genome-scale metabolic model of Limosilactobacillus reuteri. It holds 6 reactions and 4 genes.
The model file names no subsystems; reactions are grouped by the subsystem or pathway that their identifiers have in BiGG, VMH, KEGG or MetaCyc, so a group may be only a fragment of its pathway.

1. UDP N acetylmuramoyl L alanyl D glutamate lysine synthetase alpha glutamate (UAAGLS1), EC 6.3.2.7
   ATP + L-Lysine + UDP-N-acetylmuramoyl-L-alanyl-D-glutamate → ADP + 2 H+ + Phosphate + UDP-N-acetylmuramoyl-L-alanyl-D-glutamyl-L-lysine  (cytosol)
   Genes: HMPREF0534_RS09840

2. UDP N acetylmuramoyl L alanyl D glutamyl L lysyl D alanyl D alanine synthetase alpha glutamate (UGLDDS1), EC 6.3.2.10, 6.3.2.4
   D-Alanyl-D-alanine + ATP + UDP-N-acetylmuramoyl-L-alanyl-D-glutamyl-L-lysine → ADP + Phosphate + UDP-N-acetylmuramoyl-L-alanyl-D-glutamyl-L-lysyl-D-alanyl-D-alanine  (cytosol)
   Genes: HMPREF0534_RS05350

3. Phospho N acetylmuramoyl pentapeptide transferase alpha glutamate (PAPPT1), EC 2.7.8.13
   UDP-N-acetylmuramoyl-L-alanyl-D-glutamyl-L-lysyl-D-alanyl-D-alanine + Undecaprenyl phosphate → Undecaprenyl-diphospho-N-acetylmuramoyl-L-alanyl-D-glutamyl-L-lysyl-D-alanyl-D-alanine + UMP  (cytosol)
   Genes: HMPREF0534_RS07220

4. UDP N acetylglucosamine N acetylmuramyl pentapeptide pyrophosphoryl undecaprenol N acetylglucosamine transferase (UAGPT1), EC 2.4.1.227
   Undecaprenyl-diphospho-N-acetylmuramoyl-L-alanyl-D-glutamyl-L-lysyl-D-alanyl-D-alanine + UDP-N-acetyl-D-glucosamine → H+ + Undecaprenyl-diphospho-N-acetylmuramoyl-(N-acetylglucosamine)-L-alanyl-D-glutamyl-L-lysyl-D-alanyl-D-alanine + UDP  (cytosol)
   Genes: HMPREF0534_RS07210

5. UDP-N-acetylmuramoyl-L-alanyl-D-glutamyl-L-lysyl-D-alanyl-D-alanine synthetase (gamma-glutamate) (UGLDDS2), EC 6.3.2.10
   D-Alanyl-D-alanine + ATP + UDP-N-acetylmuramoyl-L-alanyl-gamma-D-glutamyl-L-lysine → ADP + H+ + Phosphate + UDP-N-acetylmuramoyl-L-alanyl-gamma-D-glutamyl-L-lysyl-D-alanyl-D-alanine  (cytosol)
   Genes: HMPREF0534_RS05350

6. UDP N acetylmuramoyl L alanyl D glutamyl meso 2 6 diaminopimeloyl D alanyl D lactate synthetase (UGMDDS2)
   D Alanyl D lactate [default] + ATP [cytosol] + UDP-N-acetylmuramoyl-L-alanyl-D-gamma-glutamyl-meso-2,6-diaminopimelate [cytosol] → ADP [cytosol] + H+ [cytosol] + Phosphate [cytosol] + UDP N acetylmuramoyl L alanyl D glutamyl meso 2 6 diaminopimeloyl D alanyl D lactate [default]
   Genes: HMPREF0534_RS05350